trehalose biosynthesis IV in an organism or community that the file does not name
Subsystem of GCA_006742065.1 (dienerlab/2026_strain_course), a genome-scale metabolic model of an organism or community that the file does not name. It holds 3 reactions and 4 genes.

reaction | equation | compartment | EC | gene rule | PMID
rxn01134_c0: Maltose alpha-D-glucosylmutase | Maltose ⇌ TRHL | cytosol | 5.4.99.16 | AP019716_1_1592 or AP019716_1_251 or AP019716_1_849 or AP019717_1_579 | -
rxn15225_c0: Maltose alpha-D-glucosylmutase | alpha-Maltose ⇌ TRHL | cytosol | 5.4.99.16 | AP019716_1_1592 or AP019716_1_251 or AP019716_1_849 or AP019717_1_579 | -
rxn15226_c0: Maltose alpha-D-glucosylmutase | beta-Maltose ⇌ TRHL | cytosol | 5.4.99.16 | AP019716_1_1592 or AP019716_1_251 or AP019716_1_849 or AP019717_1_579 | -

Genes: AP019716_1_1592, AP019716_1_251, AP019716_1_849, AP019717_1_579